Cholesterol metabolism in Vibrio fluvialis I21563
Subsystem of AGORA2 Vibrio fluvialis I21563, a genome-scale metabolic model of Vibrio fluvialis I21563, version 2.01. It holds 3 reactions and 2 genes.

reaction | equation | compartment | EC | gene rule | PMID
Dimethylallyltranstransferase | Dimethylallyl diphosphate + Isopentenyl diphosphate => Geranyl diphosphate + Diphosphate | cytosol | 2.5.1.1 | g.210315.CDS.2667 | -
Geranyltranstransferase | Geranyl diphosphate + Isopentenyl diphosphate => Farnesyl diphosphate + Diphosphate | cytosol | 2.5.1.10 | g.210315.CDS.2667 | -
(S)-2,3-epoxysqualene synthase | lanosterol => (S)-2,3-epoxysqualene | cytosol | 5.4.99.7 | g.210315.CDS.3794 | -

Genes: g.210315.CDS.2667, g.210315.CDS.3794